Purine metabolism in an organism or community that the file does not name
Subsystem of Purine metabolism (AlexandruMihai18/Cellular-Signaling-Benchmark), a genome-scale metabolic model of an organism or community that the file does not name. It holds 125 reactions.
The model file names no subsystems; reactions are grouped by the subsystem or pathway that their identifiers have in BiGG, VMH, KEGG or MetaCyc, so a group may be only a fragment of its pathway.

- GDP -> dGDP in the purine metabolism. rn:R02019, no gene assigned.
- dGMP <-> dGDP in the purine metabolism. rn:R02090, no gene assigned.
- dGDP <-> dGTP in the purine metabolism. rn:R01857, no gene assigned.
- dGTP -> Deoxyguanosine in the purine metabolism. rn:R01856, no gene assigned.
- Deoxyguanosine <-> Guanine in the purine metabolism. rn:R01969, no gene assigned.
- Guanine -> GMP in the purine metabolism. rn:R01229, no gene assigned.
- GMP -> IMP in the purine metabolism. rn:R01134, no gene assigned.
- FAICAR <-> IMP in the purine metabolism. rn:R01127, no gene assigned.
- IMP -> Adenylosuccinate in the purine metabolism. rn:R01135, no gene assigned.
- Adenylosuccinate -> AMP in the purine metabolism. rn:R01083, no gene assigned.
- Inosine <-> IMP in the purine metabolism. rn:R01131, no gene assigned.
- IMP -> Inosine in the purine metabolism. rn:R01126, no gene assigned.
- Inosine -> HYXN in the purine metabolism. rn:R01770, no gene assigned.
- Deoxyinosine <-> HYXN in the purine metabolism. rn:R02748, no gene assigned.
- HYXN -> IMP in the purine metabolism. rn:R01132, no gene assigned.
- IMP -> XMP in the purine metabolism. rn:R01130, no gene assigned.
- XMP -> Xanthosine in the purine metabolism. rn:R02719, no gene assigned.
- Xanthosine <-> XAN in the purine metabolism. rn:R02297, no gene assigned.
- XAN -> Urate in the purine metabolism. rn:R02107, no gene assigned.
- Urate -> 5-Hydroxyisourate in the purine metabolism. rn:R02106, no gene assigned.
- 5-Hydroxyisourate -> 5-Hydroxy-2-oxo-4-ureido-2,5-dihydro-1H-imidazole-5-carboxylate in the purine metabolism. rn:R06601, no gene assigned.
- 5-Hydroxy-2-oxo-4-ureido-2,5-dihydro-1H-imidazole-5-carboxylate -> (S)-(+)-allantoin in the purine metabolism. rn:R06604, no gene assigned.
- (S)-(+)-allantoin <-> Allantoate in the purine metabolism. rn:R02425, no gene assigned.
- Allantoate -> Ureidoglycine in the purine metabolism. rn:R02423, no gene assigned.
- Ureidoglycine -> Ureidoglycolate in the purine metabolism. rn:R05554, no gene assigned.
- Ureidoglycolate <-> Urea + Glyoxalate in the purine metabolism. rn:R00776, no gene assigned.
- Ureidoglycolate <-> NH3 + CO2 + Glyoxalate in the purine metabolism. rn:R00469, no gene assigned.
- Allantoate <-> Ureidoglycolate + Urea in the purine metabolism. rn:R02422, no gene assigned.
- (S)-(+)-allantoin <-> (R)-Allantoin in the purine metabolism. rn:R03925, no gene assigned.
- Urate-3-ribonucleoside <-> Urate in the purine metabolism. rn:R02646, no gene assigned.
- Urate -> 5-Hydroxyisourate in the purine metabolism. rn:R09514, no gene assigned.
- XAN -> XMP in the purine metabolism. rn:R02142, no gene assigned.
- XAN -> Urate in the purine metabolism. rn:R02103, no gene assigned.
- Xanthosine -> XAN in the purine metabolism. rn:R02143, no gene assigned.
- HYXN -> XAN in the purine metabolism. rn:R01769, no gene assigned.
- Inosine <-> HYXN in the purine metabolism. rn:R01863, no gene assigned.
- HYXN -> XAN in the purine metabolism. rn:R01768, no gene assigned.
- GMP -> Guanosine in the purine metabolism. rn:R01227, no gene assigned.
- GMP <-> Guanosine in the purine metabolism. rn:R01228, no gene assigned.
- Guanosine <-> Guanine in the purine metabolism. rn:R02147, no gene assigned.
- Guanine -> XAN in the purine metabolism. rn:R01676, no gene assigned.
- Guanosine -> Guanine in the purine metabolism. rn:R01677, no gene assigned.
- GMP <-> GDP in the purine metabolism. rn:R00332, no gene assigned.
- dGMP <-> Deoxyguanosine in the purine metabolism. rn:R01968, no gene assigned.
- Deoxyguanosine <-> dGMP in the purine metabolism. rn:R01967, no gene assigned.
- Oxalurate -> Oxamate + Carbamoylphosphate in the purine metabolism. rn:R02937, no gene assigned.
- Carbamoylphosphate -> H2CO3 + NH3 in the purine metabolism. rn:R00150, no gene assigned.
- L-Glutamine + PRPP -> 5-Phosphoribosylamine in the purine metabolism. rn:R01072, no gene assigned.
- 5-Phosphoribosylamine -> GAR in the purine metabolism. rn:R04144, no gene assigned.
- GAR -> N-Formyl-GAR in the purine metabolism. rn:R04325, no gene assigned.
- N-Formyl-GAR -> 5'-Phosphoribosylformylglycinamidine in the purine metabolism. rn:R04463, no gene assigned.
- 5'-Phosphoribosylformylglycinamidine -> AIR in the purine metabolism. rn:R04208, no gene assigned.
- 5'-Phosphoribosyl-4-carboxy-5-aminoimidazole <-> AIR in the purine metabolism. rn:R04209, no gene assigned.
- AIR -> 5-phosphoribosyl-5-carboxyaminoimidazole in the purine metabolism. rn:R07404, no gene assigned.
- 5-phosphoribosyl-5-carboxyaminoimidazole <-> 5'-Phosphoribosyl-4-carboxy-5-aminoimidazole in the purine metabolism. rn:R07405, no gene assigned.
- 5'-Phosphoribosyl-4-carboxy-5-aminoimidazole <-> SAICAR in the purine metabolism. rn:R04591, no gene assigned.
- SAICAR <-> AICAR in the purine metabolism. rn:R04559, no gene assigned.
- AICAR -> FAICAR in the purine metabolism. rn:R04560, no gene assigned.
- AICAR <-> C04051 in the purine metabolism. rn:R04378, no gene assigned.
- AICAR -> FAICAR in the purine metabolism. rn:R06975, no gene assigned.
- ATP -> dATP in the purine metabolism. rn:R02014, no gene assigned.
- dADP <-> dATP in the purine metabolism. rn:R01137, no gene assigned.
- ATP -> ADP in the purine metabolism. rn:R00086, no gene assigned.
- ADP <-> ATP in the purine metabolism. rn:R00331, no gene assigned.
- ADP -> dADP in the purine metabolism. rn:R02017, no gene assigned.
- dAMP <-> dADP in the purine metabolism. rn:R01547, no gene assigned.
- ADP -> AMP in the purine metabolism. rn:R00122, no gene assigned.
- AMP <-> ADP in the purine metabolism. rn:R00127, no gene assigned.
- AMP -> IMP + NH3 in the purine metabolism. rn:R00181, no gene assigned.
- AMP -> Adenosine in the purine metabolism. rn:R00183, no gene assigned.
- Adenosine <-> AMP in the purine metabolism. rn:R00185, no gene assigned.
- Adenosine -> Inosine in the purine metabolism. rn:R01560, no gene assigned.
- Adenosine -> Adenine in the purine metabolism. rn:R01245, no gene assigned.
- AMP <-> Adenine in the purine metabolism. rn:R00190, no gene assigned.
- Adenine -> HYXN in the purine metabolism. rn:R01244, no gene assigned.
- Adenosine <-> Adenine in the purine metabolism. rn:R01561, no gene assigned.
- Adenine <-> Deoxyadenosine in the purine metabolism. rn:R02557, no gene assigned.
- dAMP <-> Deoxyadenosine in the purine metabolism. rn:R02088, no gene assigned.
- Deoxyadenosine -> Deoxyinosine in the purine metabolism. rn:R02556, no gene assigned.
- Deoxyadenosine -> dAMP in the purine metabolism. rn:R02089, no gene assigned.
- AMP -> Adenine in the purine metabolism. rn:R00182, no gene assigned.
- GDP -> GMP in the purine metabolism. rn:R00328, no gene assigned.
- GTP -> GDP in the purine metabolism. rn:R00335, no gene assigned.
- GDP <-> GTP in the purine metabolism. rn:R00330, no gene assigned.
- GTP -> dGTP in the purine metabolism. rn:R02020, no gene assigned.
- GTP -> Guanosine 5'-triphosphate,3'-diphosphate in the purine metabolism. rn:R00429, no gene assigned.
- Guanosine 5'-triphosphate,3'-diphosphate <-> Guanosine 3',5'-bis(diphosphate) in the purine metabolism. rn:R03409, no gene assigned.
- Guanosine 3',5'-bis(diphosphate) <-> GDP in the purine metabolism. rn:R00336, no gene assigned.
- GTP -> cGMP in the purine metabolism. rn:R00434, no gene assigned.
- cGMP -> GMP in the purine metabolism. rn:R01234, no gene assigned.
- Aminoimidazole -> Imidazolone in the purine metabolism. rn:R04731, no gene assigned.
- Formiminoglycine -> Glycine in the purine metabolism. rn:R02729, no gene assigned.
- Inosine 5'-tetraphosphate -> ITP in the purine metabolism. rn:R00723, no gene assigned.
- IDP <-> ITP in the purine metabolism. rn:R00722, no gene assigned.
- ITP -> IDP in the purine metabolism. rn:R00719, no gene assigned.
- IDP -> IMP in the purine metabolism. rn:R00961, no gene assigned.
- ITP -> IMP in the purine metabolism. rn:R00720, no gene assigned.
- 2',3'-Cyclic GMP -> Gp in the purine metabolism. rn:R05135, no gene assigned.
- Gp -> Guanosine in the purine metabolism. rn:R02148, no gene assigned.
- GTP -> GppppG in the purine metabolism. rn:R01232, no gene assigned.
- XppppX -> XTP in the purine metabolism. rn:R02805, no gene assigned.
- XTP -> XMP in the purine metabolism. rn:R02720, no gene assigned.
- 2',3'-Cyclic AMP -> 3'-AMP in the purine metabolism. rn:R03537, no gene assigned.
- 3'-AMP -> Adenosine in the purine metabolism. rn:R01562, no gene assigned.
- ATP -> AMP in the purine metabolism. rn:R00087, no gene assigned.
- ADPribose -> ribose-5-phosphate in the purine metabolism. rn:R01054, no gene assigned.
- ribose-5-phosphate -> 5-Phosphoribosylamine in the purine metabolism. rn:R01053, no gene assigned.
- ADPribose -> Ribose 1-phosphate in the purine metabolism. rn:R01885, no gene assigned.
- Adenosine tetraphosphate -> ATP in the purine metabolism. rn:R00128, no gene assigned.
- dIDP <-> dITP in the purine metabolism. rn:R03530, no gene assigned.
- dITP -> dIMP in the purine metabolism. rn:R03531, no gene assigned.
- ADP -> AppppA in the purine metabolism. rn:R00126, no gene assigned.
- AppppA -> ADP in the purine metabolism. rn:R00125, no gene assigned.
- AppppA -> ATP in the purine metabolism. rn:R00184, no gene assigned.
- ApppA -> ADP in the purine metabolism. rn:R00187, no gene assigned.
- 5'-Butyrylphosphoinosine -> IMP in the purine metabolism. rn:R01690, no gene assigned.
- Acetyl adenylate -> AMP in the purine metabolism. rn:R00322, no gene assigned.
- 5'-Benzoylphosphoadenosine -> AMP in the purine metabolism. rn:R01423, no gene assigned.
- dIDP -> dIMP in the purine metabolism. rn:R10235, no gene assigned.
- AMP <-> ADP in the purine metabolism. rn:R00333, no gene assigned.
- GTP -> GMP in the purine metabolism. rn:R00426, no gene assigned.
- APS -> AppppA in the purine metabolism. rn:R01618, no gene assigned.
- Sulfate -> APS in the purine metabolism. rn:R00529, no gene assigned.
- APS -> 3-phosphoadenylylsulfate in the purine metabolism. rn:R00509, no gene assigned.
- 3-phosphoadenylylsulfate -> Sulfate in the purine metabolism. rn:R00507, no gene assigned.